One subsystem of 33039.0 (lanl/friendlyNets), a genome-scale metabolic model of Mediterraneibacter torques: 10 reactions and 10 genes.
The model file names no subsystems; reactions are grouped by the subsystem or pathway that their identifiers have in BiGG, VMH, KEGG or MetaCyc, so a group may be only a fragment of its pathway.

1. ATP:oxaloacetate carboxy-lyase (transphosphorylating;phosphoenolpyruvate-forming), EC 4.1.1.49
   Oxaloacetate + ATP → CO2 + Phosphoenolpyruvate + ADP  (cytosol)
   Genes: URW89187.1

2. Salicin 6-phosphate glucohydrolase, EC 3.2.1.86
   H2O + Salicin-6P → beta-D-Glucose 6-phosphate + Saligenin  (cytosol)
   Genes: URW89943.1

3. beta-D-Glucose 6-phosphate ketol-isomerase, EC 5.3.1.9
   beta-D-Glucose 6-phosphate ⇌ D-fructose-6-phosphate  (cytosol)
   Genes: URW88549.1

4. (S)-Lactate:NAD+ oxidoreductase, EC 1.1.1.27
   NAD + L-Lactate ⇌ NADH + Pyruvate + H+  (cytosol)
   Genes: URW89671.1

5. pyruvate:thiamin diphosphate acetaldehydetransferase (decarboxylating), EC 1.2.4.1, 2.2.1.6, 4.1.1.1
   TPP + Pyruvate + H+ → 2-Hydroxyethyl-ThPP + CO2  (cytosol)
   Genes: URW89840.1 or URW89444.1

6. D-glyceraldehyde-3-phosphate aldose-ketose-isomerase, EC 5.3.1.1
   Glyceraldehyde3-phosphate ⇌ Glycerone-phosphate  (cytosol)
   Genes: URW89398.1

7. Arbutin 6-phosphate glucohydrolase, EC 3.2.1.86
   H2O + Arbutin-6P → Quinol + beta-D-Glucose 6-phosphate  (cytosol)
   Genes: URW89943.1

8. 2-Phospho-D-glycerate 2,3-phosphomutase, EC 5.4.2.1, 5.4.2.11, 5.4.2.12
   2-Phospho-D-glycerate ⇌ 3-Phosphoglycerate  (cytosol)
   Genes: URW89399.1

9. Ethanol:NAD+ oxidoreductase, EC 1.1.1.1, 1.1.1.71
   Ethanol + NAD ⇌ NADH + H+ + Acetaldehyde  (cytosol)
   Genes: URW88367.1 or URW88450.1

10. alpha-D-Glucose 1-phosphate 1,6-phosphomutase, EC 5.4.2.2, 5.4.2.5
   Glucose-1-phosphate → D-glucose-6-phosphate  (cytosol)

Genes: URW89187.1, URW89943.1, URW88549.1, URW89671.1, URW89398.1, URW89399.1, URW88367.1, URW88450.1, URW89840.1, URW89444.1

Subsystem: Glycolysis / Gluconeogenesis